GCA_013304445.1 (dienerlab/2026_strain_course): 4-hydroxymandelate degradation
Organism: an organism or community that the file does not name
3 reactions and 1 gene.

- H2O + NAD + p-Hydroxybenzaldehyde <=> 2 H+ + NADH + 4-Hydroxybenzoate in the cytosol. 4-hydroxybenzaldehyde:NAD+ oxidoreductase (EC 1.2.1.28), encoded by JAAITA010000005_1_72.
- H2O + NADP + p-Hydroxybenzaldehyde <=> 2 H+ + NADPH + 4-Hydroxybenzoate in the cytosol. 4-Hydroxybenzaldehyde:NADP+ oxidoreductase (EC 1.2.1.96), encoded by JAAITA010000005_1_72.
- H2O + NAD + 3-Hydroxybenzaldehyde <=> 2 H+ + NADH + 3-Hydroxybenzoate in the cytosol. 3-hydroxybenzaldehyde:NAD+ oxidoreductase (EC 1.2.1.28), encoded by JAAITA010000005_1_72.